D-Alanine metabolism in Limosilactobacillus reuteri
Subsystem of Lreu_ra_ke (Lactobacillus_reuteri_MM41A_GEM), a genome-scale metabolic model of Limosilactobacillus reuteri. It holds 3 reactions and 3 genes.

reaction | equation | compartment | EC | gene rule | PMID
alanine racemase | L-Alanine <=> D-Alanine | unknownCompartment1 | - | MBLCLPDI_00273 | -
D-alanine:D-alanine ligase (ADP-forming) | ATP + 2 D-Alanine <=> ADP + Orthophosphate + D-Alanyl-D-alanine | unknownCompartment1 | - | MBLCLPDI_00526 | -
D-Alanine:poly(ribitol phosphate) ligase (AMP-forming) | ATP + D-Alanine + Poly(ribitol phosphate) => Diphosphate + AMP + O-D-Alanyl-poly(ribitol phosphate) | unknownCompartment1 | - | MBLCLPDI_00270 | -

Genes: MBLCLPDI_00273, MBLCLPDI_00526, MBLCLPDI_00270